H. sapiens Recon 1 (pascalaldo/bigg_models_data): NAD Metabolism
Organism: Homo sapiens
23 reactions and 15 genes.

1. NAD kinase (NADK), EC 2.7.1.23
   ATP + NAD+ -> ADP + H+ + NADP+  (cytosol)
   Genes: NADK
   Evidence: PMID 11594753, 2982330

2. NAD nucleosidase (NADN), EC 3.2.2.5
   H2O + NAD+ -> ADPribose + H+ + Nicotinamide  (cytosol)
   Evidence: PMID 8382685

3. NMN synthetase (NMNS), EC 2.4.2.12
   H+ + Nicotinamide + 5-Phospho-alpha-D-ribose 1-diphosphate -> NMN + Diphosphate  (cytosol)

4. nicotinamide-nucleotide adenylyltransferase (NMNATr), EC 2.7.7.1
   ATP + H+ + NMN <-> NAD+ + Diphosphate  (cytosol)
   Genes: (NMNAT3) or (NMNAT2) or (NMNAT2)
   Evidence: PMID 12574164, 11027696, 12359228

5. Nicotinamide N-methyltransferase (NNMT), EC 2.1.1.1
   S-Adenosyl-L-methionine + Nicotinamide -> 1-Methylnicotinamide + S-Adenosyl-L-homocysteine  (cytosol)
   Genes: NNMT
   Evidence: PMID 8182091

6. purine-nucleoside phosphorylase (PNP), EC 2.4.2.1
   Phosphate + N-Ribosylnicotinamide <-> H+ + Nicotinamide + alpha-D-Ribose 1-phosphate  (cytosol)
   Genes: PNP
   Evidence: PMID 9030766, 14704851

7. nucleotide phosphatase (NP1), EC 2.4.2.1
   H+ + Nicotinate + alpha-D-Ribose 1-phosphate -> Nicotinate D-ribonucleoside + Phosphate  (cytosol)
   Genes: PNP

8. Nicotinate D-ribonucleotide synthase (ATP) (NICRNS), EC 2.7.1.173
   ATP + Nicotinate D-ribonucleoside -> ADP + H+ + Nicotinate D-ribonucleotide  (cytosol)

9. nicotinate-nucleotide adenylyltransferase (NNAT), EC 2.7.7.18
   ATP + H+ + Nicotinate D-ribonucleotide -> Deamino-NAD+ + Diphosphate  (cytosol)
   Genes: (ENPP3) or (ENPP2) or (ENPP1)
   Evidence: PMID 14516279

10. Deaminido NAD diphosphatase (DNADDP), EC 3.6.1.9
   Deamino-NAD+ + H2O -> AMP + 2 H+ + Nicotinate D-ribonucleotide  (cytosol)
   Genes: (ENPP3) or (ENPP1) or (ENPP2)
   Evidence: PMID 1315502

11. nicotinate-nucleotide adenylyltransferase (NNATr), EC 2.7.7.18
   ATP + H+ + Nicotinate D-ribonucleotide <-> Deamino-NAD+ + Diphosphate  (cytosol)
   Genes: (NMNAT2) or (NMNAT3) or (NMNAT2)
   Evidence: PMID 12574164, 14516279

12. NAD synthase (glutamine-hydrolysing) (NADS2), EC 6.3.5.1
   ATP + Deamino-NAD+ + L-Glutamine + H2O -> AMP + L-Glutamate + H+ + NAD+ + Diphosphate  (cytosol)
   Genes: NADSYN1
   Evidence: PMID 12547821

13. _5'-nucleotidase (NT5C), EC 3.1.3.5
   H2O + Nicotinate D-ribonucleotide -> Nicotinate D-ribonucleoside + Phosphate  (cytosol)
   Genes: NT5C2

14. NAD nucleosidase,extracellular (NADNe), EC 3.2.2.5
   H2O + NAD+ -> ADPribose + H+ + Nicotinamide  (extraorganism)
   Genes: CD38
   Evidence: PMID 8394137

15. NADP nucleosidase (NADPN), EC 3.2.2.6
   H2O + NADP+ -> ADPribose 2'-phosphate + H+ + Nicotinamide  (cytosol)
   Evidence: PMID 8382685

16. NADP nucleosidase,extracellular (NADPNe), EC 3.2.2.6
   H2O + NADP+ -> ADPribose 2'-phosphate + H+ + Nicotinamide  (extraorganism)
   Genes: CD38
   Evidence: PMID 8394137

17. nicotinamide-nucleotide adenylyltransferase, mitochondrial (NMNATm), EC 2.7.7.1
   ATP + H+ + NMN -> NAD+ + Diphosphate  (mitochondria)
   Genes: NMNAT3
   Evidence: PMID 12574164

18. nicotinamide-nucleotide adenylyltransferase (NMNATn), EC 2.7.7.1
   ATP + H+ + NMN -> NAD+ + Diphosphate  (nucleus)
   Genes: NMNAT1
   Evidence: PMID 12574164, 11027696, 11248244

19. nicotinate-nucleotide adenylyltransferase, mitochondrial (NNATm), EC 2.7.7.18
   ATP + H+ + Nicotinate D-ribonucleotide -> Deamino-NAD+ + Diphosphate  (mitochondria)
   Genes: NMNAT3
   Evidence: PMID 12574164

20. nicotinate-nucleotide adenylyltransferase (NNATn), EC 2.7.7.18
   ATP + H+ + Nicotinate D-ribonucleotide -> Deamino-NAD+ + Diphosphate  (nucleus)
   Genes: NMNAT1
   Evidence: PMID 12574164, 11027696

21. nicotinate-nucleotide diphosphorylase (carboxylating) (NNDPR), EC 2.4.2.19
   2 H+ + 5-Phospho-alpha-D-ribose 1-diphosphate + Quinolinate -> CO2 + Nicotinate D-ribonucleotide + Diphosphate  (cytosol)
   Genes: QPRT
   Evidence: PMID 9473669, 3139649

22. ribosylnicotinamide kinase (RNMK), EC 2.7.1.22
   ATP + N-Ribosylnicotinamide -> ADP + H+ + NMN  (cytosol)
   Genes: NMRK1
   Evidence: PMID 15137942

23. NAD(P) transhydrogenase (THD1m), EC 1.6.1.1
   H+ [cytosol] + NADH [mitochondria] + NADP+ [mitochondria] <-> H+ [mitochondria] + NAD+ [mitochondria] + NADPH [mitochondria]
   Genes: (NNT) or (NNT)
   Evidence: PMID 8647343, 9524818, 12223207

Genes: ENPP3, ENPP1, ENPP2, NADK, CD38, NADSYN1, NMNAT3, NMNAT1, NMNAT2, QPRT, NNMT, PNP, NT5C2, NMRK1, NNT